Cardiolipin Biosynthesis CL(8:0/11:0/a-13:0/14:0) (SMP0228552)

Organism: Homo sapiens
Category: Metabolite Pathway / Metabolic

Summary:
Cardiolipin (CL) is an important component of the inner mitochondrial membrane where it constitutes about 20% of the total lipid composition. It is essential for the optimal function of numerous enzymes that are involved in mitochondrial energy metabolism (Wikipedia). Cardiolipin biosynthesis occurs mainly in the mitochondria, but there also exists an alternative synthesis route for CDP-diacylglycerol that takes place in the endoplasmic reticulum. This second route may supplement this pathway. All membrane-localized enzymes are coloured dark green in the image. First, dihydroxyacetone phosphate (or glycerone phosphate) from glycolysis is used by the cytosolic enzyme glycerol-3-phosphate dehydrogenase [NAD(+)] to synthesize sn-glycerol 3-phosphate. Second, the mitochondrial outer membrane enzyme glycerol-3-phosphate acyltransferase esterifies an acyl-group to the sn-1 position of sn-glycerol 3-phosphate to form 1-acyl-sn-glycerol 3-phosphate (lysophosphatidic acid or LPA). Third, the enzyme 1-acyl-sn-glycerol-3-phosphate acyltransferase converts LPA into phosphatidic acid (PA or 1,2-diacyl-sn-glycerol 3-phosphate) by esterifying an acyl-group to the sn-2 position of the glycerol backbone. PA is then transferred to the inner mitochondrial membrane to continue cardiolipin synthesis. Fourth, magnesium-dependent phosphatidate cytidylyltransferase catalyzes the conversion of PA into CDP-diacylglycerol. Fifth, CDP-diacylglycerol--glycerol-3-phosphate 3-phosphatidyltransferase synthesizes phosphatidylglycerophosphate (PGP). Sixth, phosphatidylglycerophosphatase and protein-tyrosine phosphatase dephosphorylates PGP to form phosphatidylglycerol (PG). Last, cardiolipin synthase catalyzes the synthesis of cardiolipin by transferring a phosphatidyl group from a second CDP-diacylglycerol to PG. It requires a divalent metal cation cofactor.

Reactions among these elements:
1. Dihydroxyacetone phosphate + NADH => Glycerol 3-phosphate + NAD; catalyst: Glycerol-3-phosphate dehydrogenase [NAD(+)], cytoplasmic (GPD1)
2. Octanoyl-CoA + Glycerol 3-phosphate => Coenzyme A + LysoPA(8:0/0:0); catalyst: Glycerol-3-phosphate acyltransferase (GPAM)

Proteins:
Glycerol-3-phosphate dehydrogenase [NAD(+)], cytoplasmic (GPD1, P21695); 1-Acyl-sn-glycerol-3-phosphate acyltransferase epsilon (AGPAT5, Q9NUQ2); Phosphatidate cytidylyltransferase 2 (CDS2, O95674); CDP-diacylglycerol--glycerol-3-phosphate 3-phosphatidyltransferase, mitochondrial (PGS1, Q32NB8); Phosphatidylglycerophosphatase and protein-tyrosine phosphatase 1 (PTPMT1, Q8WUK0); Cardiolipin synthase (CRLS1, Q9UJA2); Glycerol-3-phosphate acyltransferase

Genes in the diagram:
GPAM

Metabolites:
Coenzyme A; Cytidine monophosphate; Cytidine triphosphate; Dihydroxyacetone phosphate; Glycerol 3-phosphate; Hydrogen Ion; LysoPA(8:0/0:0); NAD; NADH; Octanoyl-CoA; PG(16:0/16:0); Phosphate; Pyrophosphate; Undecanoyl-CoA; Water

References:
PMID 16678169, PMID 21173190, PMID 22409430, PMID 16460752, PMID 24549054, PMID 7772607, PMID 14702039, PMID 17974005